AGORA2 Salmonella enterica subsp enterica serovar Montevideo str 4441 H: Purine catabolism
Organism: Salmonella enterica subsp enterica serovar Montevideo str 4441 H
14 reactions and 19 genes.

1. 5aizc decarboxylase (5AIZCDC), EC 4.1.1.21
   5-amino-1-(5-phospho-D-ribosyl)imidazole-4-carboxylate + H+ → 5-amino-1-(5-phospho-D-ribosyl)imidazole + CO2  (cytosol)
   Genes: (SEEM41H_RS21485 and SEEM41H_RS21480) or SEEM41H_RS21485 or SEEM41H_RS21480

2. 5-Hydroxyisourate amidohydrolase (5HISAH)
   5-Hydroxyisourate + H2O ⇌ 5-Hydroxy-2-oxo-4-ureido-2,5-dihydro-1H-imidazole-5-carboxylate + H+  (cytosol)
   Genes: WP_000459925.1 or WP_000126600.1 or SEEM41H_RS00610

3. Adenosine Deaminase (ADA), EC 3.5.4.4
   Adenosine + H2O + H+ → Inosine + Ammonium  (cytosol)
   Genes: WP_000565564.1 or SEEM41H_RS22360

4. Purine-Nucleoside Phosphorylase (Inosine) (PUNP5), EC 2.4.2.1, 2.4.2.15
   Inosine + phosphate ⇌ Hypoxanthine + alpha-D-Ribose 1-phosphate  (cytosol)
   Genes: SEEM41H_RS18100 or SEEM41H_RS15415 or (WP_001119756.1 or WP_000224864.1)

5. Purine-Nucleoside Phosphorylase (Deoxyinosine) (PUNP6), EC 2.4.2.1, 2.4.2.4
   Deoxyinosine + phosphate ⇌ 2-Deoxy-D-ribose 1-phosphate + Hypoxanthine  (cytosol)
   Genes: SEEM41H_RS18100 or SEEM41H_RS15415 or (WP_001119756.1 or WP_000224864.1)

6. Purine-Nucleoside Phosphorylase (Deoxyadenosine) (PUNP2), EC 2.4.2.1
   2-deoxyadenosine + phosphate ⇌ 2-Deoxy-D-ribose 1-phosphate + Adenine  (cytosol)
   Genes: SEEM41H_RS18100 or SEEM41H_RS15415 or (WP_000224864.1 or WP_001119756.1)

7. Purine-Nucleoside Phosphorylase (Deoxyguanosine) (PUNP4), EC 2.4.2.1, 2.4.2.4
   Deoxyguanosine + phosphate ⇌ 2-Deoxy-D-ribose 1-phosphate + Guanine  (cytosol)
   Genes: SEEM41H_RS18100 or SEEM41H_RS15415 or (WP_000224864.1 or WP_001119756.1)

8. Guanine Deaminase (GUAD), EC 3.5.4.3
   Guanine + H2O + H+ → Ammonium + Xanthine  (cytosol)
   Genes: WP_000565564.1 or SEEM41H_RS22360

9. Xanthine phosphoribosyltransferase, reversible (XPPTr), EC 2.4.2.22, 2.4.2.8
   Diphosphate + Xanthosine 5-phosphate ⇌ 5-Phospho-alpha-D-ribose 1-diphosphate + Xanthine  (cytosol)
   Genes: SEEM41H_RS19100 or SEEM41H_RS04760 or WP_001292018.1

10. Purine-Nucleoside Phosphorylase (Guanosine) (PUNP3), EC 2.4.2.1, 2.4.2.15
   Guanosine + phosphate ⇌ Guanine + alpha-D-Ribose 1-phosphate  (cytosol)
   Genes: SEEM41H_RS18100 or SEEM41H_RS15415 or (WP_000224864.1 or WP_001119756.1)

11. Purine nucleoside:orthophosphate ribosyltransferase (PNSDOPRT)
   Nebularine + phosphate ⇌ Purine + alpha-D-Ribose 1-phosphate  (cytosol)
   Genes: WP_000224864.1 or WP_001119756.1

12. adenosine hydrolase (ADNUC), EC 3.2.2.8
   Adenosine + H2O → Adenine + D-ribose  (cytosol)
   Genes: SEEM41H_RS18505

13. Allantoate amidinohydrolase (ALLTAH), EC 3.5.3.4
   allantoate + H2O ⇌ (-)-Ureidoglycolate + Urea  (cytosol)
   Genes: WP_000195685.1

14. 5-Nucleotidase (IMP) (NTD11), EC 3.1.3.5, 3.1.3.99
   H2O + IMP → Inosine + phosphate  (cytosol)
   Genes: SEEM41H_RS21585 or SEEM41H_RS20840 or SEEM41H_RS18415

Genes: SEEM41H_RS21485, SEEM41H_RS21480, WP_000459925.1, WP_000126600.1, SEEM41H_RS00610, WP_000565564.1, SEEM41H_RS22360, SEEM41H_RS18505, WP_000195685.1, SEEM41H_RS21585, SEEM41H_RS20840, SEEM41H_RS18415, WP_000224864.1, WP_001119756.1, SEEM41H_RS18100, SEEM41H_RS15415, SEEM41H_RS19100, SEEM41H_RS04760, WP_001292018.1